SRR9220394.asm1 (Gibbons-Lab/2021_microbiome_course_data): Lysine biosynthesis
Organism: an organism or community that the file does not name
3 reactions and 4 genes.
The model file names no subsystems; reactions are grouped by the subsystem or pathway that their identifiers have in BiGG, VMH, KEGG or MetaCyc, so a group may be only a fragment of its pathway.

1. N-acetyl-L,L-diaminopimelate deacetylase, EC 3.5.1.47
   H2O + N6-Acetyl-LL-2,6-diaminoheptanedioate ⇌ LL-2,6-Diaminoheptanedioate + Acetate  (cytosol)
   Genes: k141_1021_14 or k141_229_3

2. Dihydrodipicolinate reductase (NADH) reversible, EC 1.3.1.26
   2,3-Dihydrodipicolinate + H+ + NADH → NAD+ + 2,3,4,5-Tetrahydrodipicolinate  (cytosol)
   Genes: k141_1021_10

3. L-2,3,4,5-tetrahydrodipicolinate N2-acetyltransferase, EC 2.3.1.-, 2.3.1.89
   Acetyl-CoA + H2O + 2,3,4,5-Tetrahydrodipicolinate ⇌ CoA + N-Acetyl-L-2-amino-6-oxopimelate  (cytosol)
   Genes: k141_1021_11

Genes: k141_1021_14, k141_229_3, k141_1021_10, k141_1021_11